# Cardiolipin Biosynthesis CL(18:2(9Z,12Z)/18:2(9Z,12Z)/14:0/16:0) (SMP0657505)

Organism: Rattus norvegicus
Category: Metabolite Pathway / Metabolic
Propagated by homology from SMP0217604

## Description
Cardiolipin (CL) is an important component of the inner mitochondrial membrane where it constitutes about 20% of the total lipid composition. It is essential for the optimal function of numerous enzymes that are involved in mitochondrial energy metabolism (Wikipedia). Cardiolipin biosynthesis occurs mainly in the mitochondria, but there also exists an alternative synthesis route for CDP-diacylglycerol that takes place in the endoplasmic reticulum. This second route may supplement this pathway. All membrane-localized enzymes are coloured dark green in the image. First, dihydroxyacetone phosphate (or glycerone phosphate) from glycolysis is used by the cytosolic enzyme glycerol-3-phosphate dehydrogenase [NAD(+)] to synthesize sn-glycerol 3-phosphate. Second, the mitochondrial outer membrane enzyme glycerol-3-phosphate acyltransferase esterifies an acyl-group to the sn-1 position of sn-glycerol 3-phosphate to form 1-acyl-sn-glycerol 3-phosphate (lysophosphatidic acid or LPA). Third, the enzyme 1-acyl-sn-glycerol-3-phosphate acyltransferase converts LPA into phosphatidic acid (PA or 1,2-diacyl-sn-glycerol 3-phosphate) by esterifying an acyl-group to the sn-2 position of the glycerol backbone. PA is then transferred to the inner mitochondrial membrane to continue cardiolipin synthesis. Fourth, magnesium-dependent phosphatidate cytidylyltransferase catalyzes the conversion of PA into CDP-diacylglycerol. Fifth, CDP-diacylglycerol--glycerol-3-phosphate 3-phosphatidyltransferase synthesizes phosphatidylglycerophosphate (PGP). Sixth, phosphatidylglycerophosphatase and protein-tyrosine phosphatase dephosphorylates PGP to form phosphatidylglycerol (PG). Last, cardiolipin synthase catalyzes the synthesis of cardiolipin by transferring a phosphatidyl group from a second CDP-diacylglycerol to PG. It requires a divalent metal cation cofactor.

## References
PMID 15057822, PMID 22673903, PMID 15489334, PMID 15632090